Escherichia coli str. K-12 substr. MG1655 (brsynth/rpExtractSink): seed:Trehalose Uptake and Utilization
Organism: Escherichia coli K-12
3 reactions and 3 genes.
The model file names no subsystems; reactions are grouped by the subsystem or pathway that their identifiers have in BiGG, VMH, KEGG or MetaCyc, so a group may be only a fragment of its pathway.

1. R966224A8, EC 3.2.1.122, 3.2.1.93
   H2O + alpha,alpha-trehalose 6-phosphate => D-glucopyranose 6-phosphate + D-glucose  (cytoplasm)
   Genes: TREC_ECOLI

2. RA598F23E, EC 3.2.1.28
   alpha,alpha-trehalose + H2O => 2 D-glucose  (cytoplasm)
   Genes: TREF_ECOLI

3. RB757EBB, EC 3.2.1.28
   alpha,alpha-trehalose + H2O => 2 D-glucose  (periplasmic space)
   Genes: TREA_ECOLI

Genes: TREC_ECOLI, TREF_ECOLI, TREA_ECOLI